One subsystem of output_orthofinder_from_LF82 (PaulineGHG/aucomana), a genome-scale metabolic model of an organism or community that the file does not name: 4 reactions and 3 genes.

- NAD+ + H2O -> AMP + β-nicotinamide D-ribonucleotide + 2 H+ in the cytosol. NadH pyrophosphatase, encoded by UTI89_C3823.
- H+ + β-nicotinate D-ribonucleotide + ATP -> nicotinate adenine dinucleotide + diphosphate in the cytosol. Nicotinate-nucleotide adenylyltransferase, encoded by UTI89_C0642.
- ATP + L-glutamine + nicotinate adenine dinucleotide + H2O -> H+ + L-glutamate + AMP + diphosphate + NAD+ in the cytosol. NH(3)-dependent Nad(+) synthetase, encoded by UTI89_C1934.
- nicotinate adenine dinucleotide + ammonium + ATP -> H+ + AMP + diphosphate + NAD+ in the cytosol. NH(3)-dependent Nad(+) synthetase, encoded by UTI89_C1934.

Subsystem: NAD salvage pathway II (PNC IV cycle)